A KEGG organism pathway
Organism: Salmonella enterica subsp. enterica serovar Pullorum (Prokaryotes > Bacteria > Enterobacteria > Salmonella) (part 7 of 9)
The steps and any description are KEGG's general ones. This genome's genes are matched to them by orthology.

Further reactions
- 2-Methylprop-2-enoyl-CoA <=> (S)-3-Hydroxyisobutyryl-CoA. 2-Methylprop-2-enoyl-CoA + H2O <=> (S)-3-Hydroxyisobutyryl-CoA (R04224, EC 4.2.1.17). Catalysed by 3-hydroxyacyl-CoA dehydrogenase / enoyl-CoA hydratase / 3-hydroxybutyryl-CoA epimerase: fadJ; 3-hydroxyacyl-CoA dehydrogenase / enoyl-CoA hydratase / 3-hydroxybutyryl-CoA epimerase / enoyl-CoA isomerase: fadB.
- (9Z,12Z,15Z)-Octadecatrienoic acid <=> Phosphatidylcholine. Phosphatidylcholine + H2O <=> 1-Acyl-sn-glycero-3-phosphocholine + (9Z,12Z,15Z)-Octadecatrienoic acid (R07859, EC 3.1.1.4). Catalysed by phospholipase A1/A2: I137_16645.
- (9Z,12Z,15Z)-Octadecatrienoic acid <=> Phosphatidylcholine. Phosphatidylcholine + H2O <=> 2-Acyl-sn-glycero-3-phosphocholine + (9Z,12Z,15Z)-Octadecatrienoic acid (R07860, EC 3.1.1.32). Catalysed by phospholipase A1/A2: I137_16645.
- Phenylacetic acid <=> Phenylacetaldehyde. Phenylacetaldehyde + NAD+ + H2O <=> Phenylacetic acid + NADH + H+ (R02536, EC 1.2.1.39). Catalysed by phenylacetaldehyde dehydrogenase: I137_14970.
- 2,5-Dihydroxybenzoate <=> Maleylpyruvate. 2,5-Dihydroxybenzoate + Oxygen <=> Maleylpyruvate (R02656, EC 1.13.11.4). Catalysed by gentisate 1,2-dioxygenase: I137_03230.
- 3-Fumarylpyruvate <=> Fumarate + Pyruvate. 3-Fumarylpyruvate + H2O <=> Fumarate + Pyruvate (R01085, EC 3.7.1.20). Catalysed by fumarylpyruvate hydrolase: I137_03235.
- L-Phenylalanine <=> N-Acetyl-L-phenylalanine. Acetyl-CoA + L-Phenylalanine <=> CoA + N-Acetyl-L-phenylalanine (R00693, EC 2.3.1.53). Catalysed by L-phenylalanine/L-methionine N-acetyltransferase: I137_19285.
- 4-Hydroxyphenylacetaldehyde <=> 4-Hydroxyphenylacetate. 4-Hydroxyphenylacetaldehyde + NAD+ + H2O <=> 4-Hydroxyphenylacetate + NADH + H+ (R02695, EC 1.2.1.39). Catalysed by phenylacetaldehyde dehydrogenase: I137_14970.
- 4-Hydroxyphenylacetate <=> 3,4-Dihydroxyphenylacetate. 4-Hydroxyphenylacetate + Oxygen + NADH + H+ <=> 3,4-Dihydroxyphenylacetate + NAD+ + H2O (R02698, EC 1.14.14.9). Catalysed by 4-hydroxyphenylacetate 3-monooxygenase: I137_08900; flavin reductase (NADH): hpaC.
- Mandelonitrile <=> Prunasin. Prunasin + H2O <=> Mandelonitrile + D-Glucose (R02558, EC 3.2.1.21). Catalysed by beta-glucosidase: I137_03290.
- Prunasin <=> Amygdalin. Prunasin + D-Glucose <=> Amygdalin + H2O (R02985, EC 3.2.1.21). Catalysed by beta-glucosidase: I137_03290.
- Quercetin <=> Isoquercitrin. Isoquercitrin + H2O <=> Quercetin + beta-D-Glucose (R13065, EC 3.2.1.21). Catalysed by beta-glucosidase: I137_03290.
- Itaconate <=> Itaconyl-CoA. ATP + Itaconate + CoA <=> ADP + Orthophosphate + Itaconyl-CoA (R02404, EC 6.2.1.5). Catalysed by succinyl-CoA synthetase alpha subunit: I137_10160; succinyl-CoA synthetase beta subunit: sucC.
- Itaconate <=> Itaconyl-CoA. Succinyl-CoA + Itaconate <=> Succinate + Itaconyl-CoA (R02407, EC 2.8.3.-). Catalysed by itaconate CoA-transferase: I137_14915.
- Glycerone phosphate <=> Methylglyoxal. Glycerone phosphate <=> Methylglyoxal + Orthophosphate (R01016, EC 4.2.3.3). Catalysed by methylglyoxal synthase: mgsA (I137_09010).
- D-Ribulose 5-phosphate <=> D-Ribulose. ATP + D-Ribulose <=> ADP + D-Ribulose 5-phosphate (R01526, EC 2.7.1.16). Catalysed by L-ribulokinase: I137_00480.
- GTP <=> GMP. GTP + H2O <=> GMP + Diphosphate (R00426, EC 3.6.1.9). Catalysed by nucleoside triphosphate diphosphatase: mazG.
- GTP <=> Guanosine 3'-diphosphate 5'-triphosphate. ATP + GTP <=> AMP + Guanosine 3'-diphosphate 5'-triphosphate (R00429, EC 2.7.6.5). Catalysed by GTP pyrophosphokinase: relA (I137_14100); GTP diphosphokinase / guanosine-3',5'-bis(diphosphate) 3'-diphosphatase: I137_18330.
- Guanosine 3'-diphosphate 5'-triphosphate <=> Guanosine 3',5'-bis(diphosphate). Guanosine 3'-diphosphate 5'-triphosphate + H2O <=> Guanosine 3',5'-bis(diphosphate) + Orthophosphate (R03409, EC 3.6.1.11, 3.6.1.40). Catalysed by exopolyphosphatase / guanosine-5'-triphosphate,3'-diphosphate pyrophosphatase: I137_01695, I137_16840.
- Guanosine 3',5'-bis(diphosphate) <=> GDP. Guanosine 3',5'-bis(diphosphate) + H2O <=> GDP + Diphosphate (R00336, EC 3.1.7.2). Catalysed by GTP diphosphokinase / guanosine-3',5'-bis(diphosphate) 3'-diphosphatase: I137_18330.
- GDP <=> GTP. GTP + Pyruvate <=> GDP + Phosphoenolpyruvate (R00430, EC 2.7.1.40). Catalysed by pyruvate kinase: I137_05505, I137_08040.
- GTP <=> 3',5'-Cyclic GMP. GTP <=> 3',5'-Cyclic GMP + Diphosphate (R00434, EC 4.6.1.1). Catalysed by adenylate cyclase, class 1: cyaA (I137_16720).
- GMP <=> Guanosine. ATP + Guanosine <=> ADP + GMP (R01228, EC 2.7.1.73). Catalysed by inosine kinase: I137_11260.
- Guanine <=> GMP. GMP + Diphosphate <=> Guanine + 5-Phospho-alpha-D-ribose 1-diphosphate (R01229, EC 2.4.2.22, 2.4.2.8). Catalysed by hypoxanthine phosphoribosyltransferase: I137_00830; xanthine phosphoribosyltransferase: I137_12420.
- Xanthine <=> Xanthosine 5'-phosphate. Xanthosine 5'-phosphate + Diphosphate <=> Xanthine + 5-Phospho-alpha-D-ribose 1-diphosphate (R02142, EC 2.4.2.22, 2.4.2.8). Catalysed by hypoxanthine phosphoribosyltransferase: I137_00830; xanthine phosphoribosyltransferase: I137_12420.
- Xanthosine 5'-phosphate <=> Xanthosine. Xanthosine 5'-phosphate + H2O <=> Xanthosine + Orthophosphate (R02719, EC 3.1.3.5). Catalysed by 5'-nucleotidase: I137_10380; 5'/3'-nucleotidase: surE; 5'-nucleotidase / UDP-sugar diphosphatase: ushA.
- Xanthosine <=> Xanthine. Xanthosine + Orthophosphate <=> Xanthine + alpha-D-Ribose 1-phosphate (R02297, EC 2.4.2.1). Catalysed by purine-nucleoside phosphorylase: I137_02085; purine-nucleoside phosphorylase: deoD; purine/pyrimidine-nucleoside phosphorylase: I137_11730.
- dGTP <=> dGMP. dGTP + H2O <=> dGMP + Diphosphate (R01855, EC 3.6.1.-). Catalysed by XTP/dITP diphosphohydrolase: I137_14835.
- dGTP <=> Deoxyguanosine. dGTP + H2O <=> Deoxyguanosine + Triphosphate (R01856, EC 3.1.5.1). Catalysed by dGTPase: dgt (I137_01010).
- Deoxyguanosine <=> dGMP. dGMP + H2O <=> Deoxyguanosine + Orthophosphate (R01968, EC 3.1.3.5, 3.1.3.89). Catalysed by 5'-nucleotidase: I137_10380; 5'/3'-nucleotidase: surE; 5'-deoxynucleotidase: I137_02565; 5'-nucleotidase / UDP-sugar diphosphatase: ushA.
- Deoxyguanosine <=> Guanine. Deoxyguanosine + Orthophosphate <=> Guanine + 2-Deoxy-D-ribose 1-phosphate (R01969, EC 2.4.2.1). Catalysed by purine-nucleoside phosphorylase: I137_02085; purine-nucleoside phosphorylase: deoD.
- GTP <=> dGTP. GTP + Formate <=> dGTP + CO2 + H2O (R11633, EC 1.1.98.6). Catalysed by ribonucleoside-triphosphate reductase (formate): I137_21190.
- Dihydrofolate <=> Folate. Dihydrofolate + NAD+ <=> Folate + NADH + H+ (R02235, EC 1.5.1.3). Catalysed by dihydrofolate reductase: folA.
- Folate <=> Tetrahydrofolate. Tetrahydrofolate + 2 NAD+ <=> Folate + 2 NADH + 2 H+ (R00937, EC 1.5.1.3). Catalysed by dihydrofolate reductase: folA.
- Tetrahydrofolate <=> 10-Formyltetrahydrofolate. 10-Formyltetrahydrofolate + H2O <=> Formate + Tetrahydrofolate (R00944, EC 3.5.1.10). Catalysed by formyltetrahydrofolate deformylase: I137_07095.
- Folinic acid <=> 5,10-Methenyltetrahydrofolate. ATP + Folinic acid + H+ <=> ADP + Orthophosphate + 5,10-Methenyltetrahydrofolate (R02301, EC 6.3.3.2). Catalysed by 5-formyltetrahydrofolate cyclo-ligase: I137_14620.
- Tetrahydrofolate <=> 5,10-Methenyltetrahydrofolate. 5'-Phosphoribosylglycinamide + 5,10-Methenyltetrahydrofolate + H2O <=> 5'-Phosphoribosyl-N-formylglycinamide + Tetrahydrofolate (R04326, EC 2.1.2.2). Catalysed by phosphoribosylglycinamide formyltransferase 1: purN.
- Folate <=> Tetrahydrofolate. Tetrahydrofolate + 2 NADP+ <=> Folate + 2 NADPH + 2 H+ (R00940, EC 1.5.1.3). Catalysed by dihydrofolate reductase: folA.
- Dihydrofolate <=> Folate. Dihydrofolate + NADP+ <=> Folate + NADPH + H+ (R02236, EC 1.5.1.3). Catalysed by dihydrofolate reductase: folA.
- Hydrogen sulfide <=> Thiosulfate. Thiosulfate + Menaquinol <=> Sulfite + Hydrogen sulfide + Menaquinone (R10149, EC 1.8.5.5). Catalysed by thiosulfate reductase cytochrome b subunit: I137_03770.
- Thiosulfate <=> Sulfite. Thiosulfate + Cyanide ion <=> Sulfite + Thiocyanate (R01931, EC 2.8.1.1). Catalysed by thiosulfate/3-mercaptopyruvate sulfurtransferase: I137_01565; thiosulfate sulfurtransferase: I137_19390; thiosulfate sulfurtransferase: I137_06745.
- P1,P4-Bis(5'-adenosyl)tetraphosphate <=> ADP. P1,P4-Bis(5'-adenosyl)tetraphosphate + H2O <=> 2 ADP (R00125, EC 3.6.1.41). Catalysed by bis(5'-nucleosyl)-tetraphosphatase (symmetrical): apaH (I137_00410).
- AMP <=> Adenine. AMP + H2O <=> Adenine + D-Ribose 5-phosphate (R00182, EC 3.2.2.4). Catalysed by AMP nucleosidase: I137_04030; pyrimidine/purine-5'-nucleotide nucleosidase: I137_14155.
- Adenosine <=> Adenine. Adenosine + Orthophosphate <=> Adenine + alpha-D-Ribose 1-phosphate (R01561, EC 2.4.2.1). Catalysed by purine-nucleoside phosphorylase: I137_02085; purine-nucleoside phosphorylase: deoD; purine-nucleoside/S-methyl-5'-thioadenosine phosphorylase / adenosine deaminase: I137_12790; purine/pyrimidine-nucleoside phosphorylase: I137_11730.
- AMP <=> Adenine. AMP + Diphosphate <=> Adenine + 5-Phospho-alpha-D-ribose 1-diphosphate (R00190, EC 2.4.2.7). Catalysed by adenine phosphoribosyltransferase: I137_11300.
- ATP <=> AMP. ATP + H2O <=> AMP + Diphosphate (R00087, EC 3.6.1.9). Catalysed by nucleoside triphosphate diphosphatase: mazG.
- ATP <=> 3',5'-Cyclic AMP. ATP <=> 3',5'-Cyclic AMP + Diphosphate (R00089, EC 4.6.1.1). Catalysed by adenylate cyclase, class 1: cyaA.
- 3',5'-Cyclic AMP <=> AMP. 3',5'-Cyclic AMP + H2O <=> AMP (R00191, EC 3.1.4.53). Catalysed by 3',5'-cyclic-AMP phosphodiesterase: I137_15240.
- dATP <=> dADP. dATP + Pyruvate <=> dADP + Phosphoenolpyruvate (R01138, EC 2.7.1.40). Catalysed by pyruvate kinase: I137_05505, I137_08040.
- dADP <=> dAMP. ATP + dAMP <=> ADP + dADP (R01547, EC 2.7.4.3). Catalysed by adenylate kinase: adk.
- dAMP <=> Deoxyadenosine. dAMP + H2O <=> Deoxyadenosine + Orthophosphate (R02088, EC 3.1.3.5, 3.1.3.89). Catalysed by 5'-nucleotidase: I137_10380; 5'/3'-nucleotidase: surE; 5'-deoxynucleotidase: I137_02565; 5'-nucleotidase / UDP-sugar diphosphatase: ushA.
- Deoxyadenosine <=> Deoxyinosine. Deoxyadenosine + H2O <=> Deoxyinosine + Ammonia (R02556, EC 3.5.4.4). Catalysed by adenosine deaminase: I137_05920.
- Deoxyadenosine <=> Adenine. Deoxyadenosine + Orthophosphate <=> Adenine + 2-Deoxy-D-ribose 1-phosphate (R02557, EC 2.4.2.1). Catalysed by purine-nucleoside phosphorylase: I137_02085; purine-nucleoside phosphorylase: deoD.
- ATP <=> dATP. ATP + Formate <=> dATP + CO2 + H2O (R11634, EC 1.1.98.6). Catalysed by ribonucleoside-triphosphate reductase (formate): I137_21190.
- Sulfite <=> Hydrogen sulfide. Sulfite + 3 NADH + 3 H+ <=> Hydrogen sulfide + 3 NAD+ + 3 H2O (R10146). Catalysed by anaerobic sulfite reductase subunit C: I137_01490.
- Dimethyl sulfide <=> Dimethyl sulfoxide. Dimethyl sulfide + Menaquinone + H2O <=> Dimethyl sulfoxide + Menaquinol (R09501, EC 1.8.5.3). Catalysed by anaerobic dimethyl sulfoxide reductase subunit B: I137_06080, I137_09285, I137_20575; anaerobic dimethyl sulfoxide reductase subunit C: I137_09280, I137_20580.
- L-Methionine <=> L-Methionine S-oxide. L-Methionine + Thioredoxin disulfide + H2O <=> L-Methionine S-oxide + Thioredoxin (R02025, EC 1.8.4.14). Catalysed by L-methionine (R)-S-oxide reductase: I137_07530.
- Cob(I)yrinate a,c diamide <=> Adenosyl cobyrinate a,c diamide. Cob(I)yrinate a,c diamide + ATP <=> Adenosyl cobyrinate a,c diamide + Triphosphate (R05220, EC 2.5.1.17). Catalysed by cob(I)alamin adenosyltransferase: I137_06915.
- 1-(5'-Phosphoribosyl)-5-amino-4-imidazolecarboxamide <=> 5-Amino-4-imidazolecarboxyamide. 1-(5'-Phosphoribosyl)-5-amino-4-imidazolecarboxamide + Diphosphate <=> 5-Amino-4-imidazolecarboxyamide + 5-Phospho-alpha-D-ribose 1-diphosphate (R04378, EC 2.4.2.7). Catalysed by adenine phosphoribosyltransferase: I137_11300.
- IMP <=> Inosine. ATP + Inosine <=> ADP + IMP (R01131, EC 2.7.1.73). Catalysed by inosine kinase: I137_11260.
- Hypoxanthine <=> Deoxyinosine. Deoxyinosine + Orthophosphate <=> Hypoxanthine + 2-Deoxy-D-ribose 1-phosphate (R02748, EC 2.4.2.1). Catalysed by purine-nucleoside phosphorylase: I137_02085; purine-nucleoside phosphorylase: deoD.
- IMP <=> Hypoxanthine. IMP + Diphosphate <=> Hypoxanthine + 5-Phospho-alpha-D-ribose 1-diphosphate (R01132, EC 2.4.2.8). Catalysed by hypoxanthine phosphoribosyltransferase: I137_00830.
- IMP <=> GMP. IMP + Ammonia + NADP+ <=> GMP + NADPH + H+ (R01134, EC 1.7.1.7). Catalysed by GMP reductase: I137_00675.
- Dimethylallyl diphosphate <=> tRNA containing 6-isopentenyladenosine. Dimethylallyl diphosphate + tRNA adenine <=> Diphosphate + tRNA containing 6-isopentenyladenosine (R01122, EC 2.5.1.75). Catalysed by tRNA dimethylallyltransferase: miaA (I137_20835).
- 3-Methyl-2-oxobutanoic acid <=> L-Valine. L-Valine + Pyruvate <=> 3-Methyl-2-oxobutanoic acid + L-Alanine (R01215, EC 2.6.1.66). Catalysed by valine--pyruvate aminotransferase: avtA (I137_18715); alanine-synthesizing transaminase: I137_02570.
- 2-Oxobutanoate <=> Propanoyl-CoA. 2-Oxobutanoate + CoA <=> Propanoyl-CoA + Formate (R06987, EC 2.3.1.54). Catalysed by formate C-acetyltransferase: I137_09250, I137_15525.
- alpha-D-Glucose <=> D-Fructose (R00878, EC 5.3.1.5). Catalysed by xylose isomerase: I137_18740.
- D-Fructose <=> D-Fructose 6-phosphate. ATP + D-Fructose <=> ADP + D-Fructose 6-phosphate (R00760, EC 2.7.1.4). Catalysed by fructokinase: I137_11720.
- D-Fructose 1-phosphate <=> Glycerone phosphate. D-Fructose 1-phosphate <=> Glycerone phosphate + D-Glyceraldehyde (R02568, EC 4.1.2.13). Catalysed by fructose-bisphosphate aldolase, class II: I137_14655; fructose-bisphosphate aldolase, class I: I137_03405.
- D-Fructose 1-phosphate <=> D-Fructose 1,6-bisphosphate. ATP + D-Fructose 1-phosphate <=> ADP + D-Fructose 1,6-bisphosphate (R13203, EC 2.7.1.56). Catalysed by 1-phosphofructokinase: fruK (I137_03100).
- D-Mannose <=> D-Mannose 6-phosphate. Protein N(pi)-phospho-L-histidine + D-Mannose <=> Protein histidine + D-Mannose 6-phosphate (R02630, EC 2.7.1.191). Catalysed by mannose PTS system EIIAB component: I137_07440; mannose PTS system EIIC component: I137_07445; mannose PTS system EIID component: I137_07450.
- D-Fructose <=> D-Fructose 1-phosphate. Protein N(pi)-phospho-L-histidine + D-Fructose <=> Protein histidine + D-Fructose 1-phosphate (R03232, EC 2.7.1.202). Catalysed by fructose PTS system EIIBC or EIIC component: I137_03105, I137_17845.
- alpha-D-Glucose <=> beta-D-Glucose (R01602, EC 5.1.3.3). Catalysed by aldose 1-epimerase: galM.
- beta-D-Glucose <=> beta-D-Glucose 6-phosphate. ATP + beta-D-Glucose <=> ADP + beta-D-Glucose 6-phosphate (R01600, EC 2.7.1.2). Catalysed by glucokinase: glk.
- alpha-D-Glucose 6-phosphate <=> alpha-D-Glucose. Protein N(pi)-phospho-L-histidine + D-Glucose <=> Protein histidine + alpha-D-Glucose 6-phosphate (R02738, EC 2.7.1.199). Catalysed by sugar PTS system EIIA component: I137_02025; glucose PTS system EIICB or EIICBA component: I137_04610.
- CTP <=> CMP. CTP + H2O <=> CMP + Diphosphate (R00515, EC 3.6.1.65, 3.6.1.9, 3.6.1.-). Catalysed by nucleoside triphosphate diphosphatase: mazG; nucleoside triphosphate pyrophosphatase: I137_16150; (d)CTP diphosphatase: I137_05130.
- CMP <=> Cytosine. CMP + H2O <=> Cytosine + D-Ribose 5-phosphate (R00510, EC 3.2.2.10). Catalysed by pyrimidine/purine-5'-nucleotide nucleosidase: I137_14155.
- CMP <=> Cytidine. CMP + H2O <=> Cytidine + Orthophosphate (R00511, EC 3.1.3.5, 3.1.3.-). Catalysed by 5'-nucleotidase: I137_10380; 5'/3'-nucleotidase: surE; pyrimidine 5'-nucleotidase: I137_21735; 5'-nucleotidase / UDP-sugar diphosphatase: ushA.
- Uridine <=> Uracil. Uridine + H2O <=> Uracil + D-Ribose (R01080, EC 3.2.2.3, 3.2.2.8). Catalysed by pyrimidine-specific ribonucleoside hydrolase: rihA (I137_10475); non-specific riboncleoside hydrolase: I137_00245.
- Uracil <=> Cytosine. Cytosine + H2O <=> Uracil + Ammonia (R00974, EC 3.5.4.1). Catalysed by cytosine/creatinine deaminase: I137_15960.
- Cytidine <=> Cytosine. Cytidine + H2O <=> Cytosine + D-Ribose (R02137, EC 3.2.2.8). Catalysed by pyrimidine-specific ribonucleoside hydrolase: rihA; non-specific riboncleoside hydrolase: I137_00245.
- Cytidine <=> Cytosine. Cytidine + Orthophosphate <=> Cytosine + alpha-D-Ribose 1-phosphate (R02296, EC 2.4.2.2). Catalysed by purine/pyrimidine-nucleoside phosphorylase: I137_11730.
- CMP <=> Cytidine. ATP + Cytidine <=> ADP + CMP (R00513, EC 2.7.1.48). Catalysed by uridine kinase: I137_03470.
- CMP <=> Cytidine. UTP + Cytidine <=> UDP + CMP (R00516). Catalysed by uridine kinase: I137_03470.
- CMP <=> Cytidine. GTP + Cytidine <=> GDP + CMP (R00517, EC 2.7.1.48). Catalysed by uridine kinase: I137_03470.
- CMP <=> Cytidine. dATP + Cytidine <=> dADP + CMP (R01548). Catalysed by uridine kinase: I137_03470.
- CMP <=> Cytidine. dGTP + Cytidine <=> dGDP + CMP (R02091). Catalysed by uridine kinase: I137_03470.
- CMP <=> Cytidine. dCTP + Cytidine <=> dCDP + CMP (R02371). Catalysed by uridine kinase: I137_03470.
- CMP <=> Cytidine. dUTP + Cytidine <=> dUDP + CMP (R02372). Catalysed by uridine kinase: I137_03470.
- CDP <=> CMP. ATP + CMP <=> ADP + CDP (R00512, EC 2.7.4.25). Catalysed by CMP/dCMP kinase: cmk (I137_09215).
- dCTP <=> dCMP. dCTP + H2O <=> dCMP + Diphosphate (R01668, EC 3.6.1.65). Catalysed by (d)CTP diphosphatase: I137_05130.
- dCTP <=> dUTP. dCTP + H2O <=> dUTP + Ammonia (R02325, EC 3.5.4.13). Catalysed by dCTP deaminase: I137_03475.
- dUDP <=> dUMP. ATP + dUMP <=> ADP + dUDP (R02098, EC 2.7.4.9). Catalysed by dTMP kinase: I137_04595.
- dUTP <=> UTP. UTP + Formate <=> dUTP + CO2 + H2O (R11635, EC 1.1.98.6). Catalysed by ribonucleoside-triphosphate reductase (formate): I137_21190.
- CTP <=> dCTP. CTP + Formate <=> dCTP + CO2 + H2O (R11636, EC 1.1.98.6). Catalysed by ribonucleoside-triphosphate reductase (formate): I137_21190.
- Glutaconyl-1-CoA <=> Crotonoyl-CoA. Glutaconyl-1-CoA <=> Crotonoyl-CoA + CO2 (R03028, EC 1.3.8.6, 7.2.4.5). Catalysed by carboxybiotin decarboxylase: I137_10035, I137_16045.
- D-Lysine <=> Cadaverine. D-Lysine <=> Cadaverine + CO2 (R12305, EC 4.1.1.116). Catalysed by D-ornithine/D-lysine decarboxylase: I137_02420.
- L-Serine <=> D-Serine (R00589, EC 5.1.1.10). Catalysed by amino-acid racemase: I137_14375.
- D-Serine <=> Pyruvate. D-Serine <=> Pyruvate + Ammonia (R00221, EC 4.3.1.18). Catalysed by D-serine dehydratase: I137_18075.
- L-Serine <=> Dehydroalanine. L-Serine <=> Dehydroalanine + H2O (R00590, EC 4.3.1.17). Catalysed by L-serine dehydratase: I137_03145, I137_07425, I137_14165.
- L-Serine <=> 5,10-Methylenetetrahydromethanopterin. L-Serine + 5,6,7,8-Tetrahydromethanopterin <=> 5,10-Methylenetetrahydromethanopterin + Glycine + H2O (R09099, EC 2.1.2.1). Catalysed by glycine hydroxymethyltransferase: glyA.
- D-Glycerate <=> 2-Hydroxy-3-oxopropanoate. D-Glycerate + NAD+ <=> 2-Hydroxy-3-oxopropanoate + NADH + H+ (R01745, EC 1.1.1.60). Catalysed by 2-hydroxy-3-oxopropionate reductase: I137_11120.
- D-Glycerate <=> 2-Hydroxy-3-oxopropanoate. D-Glycerate + NADP+ <=> 2-Hydroxy-3-oxopropanoate + NADPH + H+ (R01747, EC 1.1.1.60). Catalysed by 2-hydroxy-3-oxopropionate reductase: I137_11120.
- Chitobiose <=> N-Acetyl-D-glucosamine. Chitobiose + H2O <=> 2 N-Acetyl-D-glucosamine (R00022, EC 3.2.1.52). Catalysed by beta-N-acetylhexosaminidase: I137_04635.
- Uroporphyrinogen I <=> Coproporphyrinogen I. Uroporphyrinogen I <=> Coproporphyrinogen I + 4 CO2 (R04972, EC 4.1.1.37). Catalysed by uroporphyrinogen decarboxylase: hemE.
- Heme <=> Heme O. Heme + H2O + trans,trans-Farnesyl diphosphate <=> Heme O + Diphosphate (R07411, EC 2.5.1.141). Catalysed by heme o synthase: I137_11510.
- alpha-D-Ribose 1-phosphate <=> D-Ribose 5-phosphate (R01057, EC 5.4.2.2, 5.4.2.7). Catalysed by phosphoglucomutase: I137_10295; phosphopentomutase: I137_21780.
- UMP <=> UTP. UTP + H2O <=> UMP + Diphosphate (R00662, EC 3.6.1.9, 3.6.1.-). Catalysed by nucleoside triphosphate diphosphatase: mazG; nucleoside triphosphate pyrophosphatase: I137_16150; UTP pyrophosphatase: I137_15430.
- UMP <=> Uridine. UMP + H2O <=> Uridine + Orthophosphate (R00963, EC 3.1.3.5, 3.1.3.-). Catalysed by 5'-nucleotidase: I137_10380; 5'/3'-nucleotidase: surE; pyrimidine 5'-nucleotidase: I137_21735; 5'-nucleotidase / UDP-sugar diphosphatase: ushA.
- UMP <=> Uracil. UMP + Diphosphate <=> Uracil + 5-Phospho-alpha-D-ribose 1-diphosphate (R00966, EC 2.4.2.9). Catalysed by uracil phosphoribosyltransferase: upp (I137_01715).
- UMP <=> Uridine. UTP + Uridine <=> UDP + UMP (R00967). Catalysed by uridine kinase: I137_03470.
- UMP <=> Uridine. GTP + Uridine <=> GDP + UMP (R00968, EC 2.7.1.48). Catalysed by uridine kinase: I137_03470.
- UMP <=> Uridine. ITP + Uridine <=> IDP + UMP (R00970). Catalysed by uridine kinase: I137_03470.
- UMP <=> Uridine. dGTP + Uridine <=> dGDP + UMP (R01880). Catalysed by uridine kinase: I137_03470.
- UMP <=> Uridine. dTTP + Uridine <=> dTDP + UMP (R02097). Catalysed by uridine kinase: I137_03470.
- UMP <=> Uridine. dCTP + Uridine <=> dCDP + UMP (R02327). Catalysed by uridine kinase: I137_03470.
- UMP <=> Uridine. dUTP + Uridine <=> dUDP + UMP (R02332). Catalysed by uridine kinase: I137_03470.
- UMP <=> Uracil. UMP + H2O <=> Uracil + D-Ribose 5-phosphate (R12955, EC 3.2.2.10). Catalysed by pyrimidine/purine-5'-nucleotide nucleosidase: I137_14155.
- Riboflavin <=> FMN. FMN + H2O <=> Riboflavin + Orthophosphate (R00548, EC 3.1.3.102, 3.1.3.2). Catalysed by acid phosphatase (class B): aphA (I137_20295); acid phosphatase (class A): I137_20630; FMN hydrolase / 5-amino-6-(5-phospho-D-ribitylamino)uracil phosphatase: I137_09565; FMN hydrolase / 5-amino-6-(5-phospho-D-ribitylamino)uracil phosphatase: I137_16680.
- Thiamin diphosphate <=> Thiamin monophosphate. Thiamin diphosphate + H2O <=> Thiamin monophosphate + Orthophosphate (R00615, EC 3.6.1.-). Catalysed by ribosome biogenesis GTPase / thiamine phosphate phosphatase: I137_20775.
- Thiamin diphosphate <=> Thiamin triphosphate. Thiamin diphosphate + ADP <=> Thiamin triphosphate + AMP (R11319, EC 2.7.4.3). Catalysed by adenylate kinase: adk.
- Inositol 1-phosphate <=> myo-Inositol. Inositol 1-phosphate + H2O <=> myo-Inositol + Orthophosphate (R01185, EC 3.1.3.25). Catalysed by myo-inositol-1(or 4)-monophosphatase: I137_01500.
- Menaquinone <=> Menaquinol. Menaquinone + H+ + NADH <=> Menaquinol + NAD+ (R02964, EC 1.6.5.2). Catalysed by NAD(P)H dehydrogenase (quinone): I137_08810; NAD(P)H dehydrogenase (quinone): I137_21040.
- 2-Polyprenyl-6-methoxyphenol <=> 2-Polyprenyl-6-methoxy-1,4-benzoquinone. 2-Polyprenyl-6-methoxyphenol + Oxygen <=> 2-Polyprenyl-6-methoxy-1,4-benzoquinone + H2O (R08773, EC 1.14.13.-). Catalysed by 2-octaprenyl-6-methoxyphenol hydroxylase: I137_14600.
- 2-Polyprenyl-6-methoxy-1,4-benzoquinone <=> 2-Polyprenyl-3-methyl-6-methoxy-1,4-benzoquinone. 2-Polyprenyl-6-methoxy-1,4-benzoquinone + S-Adenosyl-L-methionine <=> 2-Polyprenyl-3-methyl-6-methoxy-1,4-benzoquinone + S-Adenosyl-L-homocysteine (R08774). Catalysed by demethylmenaquinone methyltransferase / 2-methoxy-6-polyprenyl-1,4-benzoquinol methylase: ubiE.
- Links Ubiquinol and Ubiquinone. 2 Ubiquinol + Oxygen + 4 H+ <=> 2 Ubiquinone + 2 H2O + 4 H+ (R11325, EC 7.1.1.7). Catalysed by cytochrome bd ubiquinol oxidase subunit I: I137_07265, I137_11890; cytochrome bd ubiquinol oxidase subunit II: I137_07270, I137_10150, I137_11885.
- Links Ubiquinol and Ubiquinone. 2 Ubiquinol + Oxygen + 8 H+ <=> 2 Ubiquinone + 2 H2O + 8 H+ (R11335, EC 7.1.1.3). Catalysed by cytochrome o ubiquinol oxidase subunit II: I137_11490; cytochrome o ubiquinol oxidase subunit I: I137_11495.
- meso-2,6-Diaminoheptanedioate <=> UDP-N-acetylmuramoyl-L-alanyl-gamma-D-glutamyl-meso-2,6-diaminopimelate. ATP + UDP-N-acetylmuramoyl-L-alanyl-D-glutamate + meso-2,6-Diaminoheptanedioate <=> ADP + Orthophosphate + UDP-N-acetylmuramoyl-L-alanyl-gamma-D-glutamyl-meso-2,6-diaminopimelate (R02788, EC 6.3.2.13). Catalysed by UDP-N-acetylmuramoyl-L-alanyl-D-glutamate--2,6-diaminopimelate ligase: murE (I137_00580).
- UDP-N-acetylmuramoyl-L-alanyl-gamma-D-glutamyl-meso-2,6-diaminopimelate <=> UDP-N-acetylmuramoyl-L-alanyl-D-glutamyl-6-carboxy-L-lysyl-D-alanyl-D-alanine. ATP + UDP-N-acetylmuramoyl-L-alanyl-gamma-D-glutamyl-meso-2,6-diaminopimelate + D-Alanyl-D-alanine <=> ADP + Orthophosphate + UDP-N-acetylmuramoyl-L-alanyl-D-glutamyl-6-carboxy-L-lysyl-D-alanyl-D-alanine (R04617, EC 6.3.2.10). Catalysed by UDP-N-acetylmuramoyl-tripeptide--D-alanyl-D-alanine ligase: murF (I137_00585).
- UDP-N-acetylmuramoyl-L-alanyl-D-glutamyl-6-carboxy-L-lysyl-D-alanyl-D-alanine <=> Undecaprenyl-diphospho-N-acetylmuramoyl-L-alanyl-D-glutamyl-meso-2,6-diaminopimeloyl-D-alanyl-D-alanine. UDP-N-acetylmuramoyl-L-alanyl-D-glutamyl-6-carboxy-L-lysyl-D-alanyl-D-alanine + di-trans,poly-cis-Undecaprenyl phosphate <=> UMP + Undecaprenyl-diphospho-N-acetylmuramoyl-L-alanyl-D-glutamyl-meso-2,6-diaminopimeloyl-D-alanyl-D-alanine (R05630, EC 2.7.8.13). Catalysed by phospho-N-acetylmuramoyl-pentapeptide-transferase: mraY (I137_00590).
- UDP-glucose <=> D-Glucose 1-phosphate. UDP-glucose + H2O <=> UMP + D-Glucose 1-phosphate (R00287, EC 3.6.1.9). Catalysed by nucleoside triphosphate diphosphatase: mazG.
- alpha,alpha-Trehalose <=> D-Glucose. alpha,alpha-Trehalose + H2O <=> 2 D-Glucose (R00010, EC 3.2.1.28). Catalysed by alpha,alpha-trehalase: treA (I137_07285).
- UDP-glucose <=> alpha,alpha'-Trehalose 6-phosphate. UDP-glucose + alpha-D-Glucose 6-phosphate <=> UDP + alpha,alpha'-Trehalose 6-phosphate (R02737, EC 2.4.1.15). Catalysed by trehalose 6-phosphate synthase: I137_08230.
- alpha,alpha'-Trehalose 6-phosphate <=> alpha,alpha-Trehalose. alpha,alpha'-Trehalose 6-phosphate + H2O <=> alpha,alpha-Trehalose + Orthophosphate (R02778, EC 3.1.3.12). Catalysed by trehalose 6-phosphate phosphatase: I137_08235.
- UDP-glucose <=> Cellulose. UDP-glucose + Cellulose <=> UDP + Cellulose (R02889, EC 2.4.1.12). Catalysed by cellulose synthase (UDP-forming): bcsA (I137_18950).
- Cellobiose <=> D-Glucose. Cellobiose + H2O <=> 2 D-Glucose (R00306, EC 3.2.1.21). Catalysed by beta-glucosidase: I137_03290.
- Cellodextrin <=> Cellobiose. Cellodextrin + (n-2) H2O <=> (n-2) D-Glucose + Cellobiose (R02887, EC 3.2.1.21). Catalysed by beta-glucosidase: I137_03290.
- beta-D-Glucoside <=> D-Glucose. beta-D-Glucoside + H2O <=> D-Glucose + ROH (R03527, EC 3.2.1.21). Catalysed by beta-glucosidase: I137_03290.
- D-Glucarate <=> 5-Dehydro-4-deoxy-D-glucarate. D-Glucarate <=> 5-Dehydro-4-deoxy-D-glucarate + H2O (R02752, EC 4.2.1.40). Catalysed by glucarate dehydratase: gudD (I137_14120).
- 5-Dehydro-4-deoxy-D-glucarate <=> 2-Hydroxy-3-oxopropanoate. 5-Dehydro-4-deoxy-D-glucarate <=> Pyruvate + 2-Hydroxy-3-oxopropanoate (R02754, EC 4.1.2.20). Catalysed by 2-dehydro-3-deoxyglucarate aldolase: I137_15560.
- D-Glucarate <=> 2-Dehydro-3-deoxy-D-glucarate. D-Glucarate <=> 2-Dehydro-3-deoxy-D-glucarate + H2O (R08056, EC 4.2.1.40). Catalysed by glucarate dehydratase: gudD.
- L-Gulonate <=> D-Fructuronate. L-Gulonate + NAD+ <=> D-Fructuronate + NADH + H+ (R10848, EC 1.1.1.380). Catalysed by L-gulonate 5-dehydrogenase: I137_06125.
- 3-Dehydro-L-gulonate <=> (4R,5S)-4,5,6-Trihydroxy-2,3-dioxohexanoate. 3-Dehydro-L-gulonate + NAD+ <=> (4R,5S)-4,5,6-Trihydroxy-2,3-dioxohexanoate + NADH + H+ (R02637, EC 1.1.1.130). Catalysed by 3-dehydro-L-gulonate 2-dehydrogenase: I137_18700.
- 3-Dehydro-L-gulonate <=> (4R,5S)-4,5,6-Trihydroxy-2,3-dioxohexanoate. 3-Dehydro-L-gulonate + NADP+ <=> (4R,5S)-4,5,6-Trihydroxy-2,3-dioxohexanoate + NADPH + H+ (R02639, EC 1.1.1.130). Catalysed by 3-dehydro-L-gulonate 2-dehydrogenase: I137_18700.
- 3-Dehydro-L-gulonate <=> 3-Dehydro-L-gulonate 6-phosphate. 3-Dehydro-L-gulonate + ATP <=> 3-Dehydro-L-gulonate 6-phosphate + ADP (R07127, EC 2.7.1.53). Catalysed by L-xylulokinase: I137_18670.

This pathway is Metabolic pathways - Salmonella enterica subsp. enterica serovar Pullorum.
KEGG pathway seep01100
